A KEGG organism pathway
Organism: Hydrogenophaga sp. YM1 (Prokaryotes > Bacteria > Betaproteobacteria > Hydrogenophaga)
Derived from the reference map by orthology, which does not show that the pathway is active here.

[Genes]
JNX00_02660: 16S ribosomal RNA [K01977]
JNX00_02685: 16S ribosomal RNA [K01977]
JNX00_02675: 23S ribosomal RNA [K01980]
JNX00_02700: 23S ribosomal RNA [K01980]
rrf (JNX00_02680): (GenBank) 5S ribosomal RNA [K01985]
rrf (JNX00_02705): (GenBank) 5S ribosomal RNA [K01985]
rpsA (JNX00_08235): (GenBank) 30S ribosomal protein S1 [K02945]
rpsB (JNX00_13865): (GenBank) 30S ribosomal protein S2 [K02967]
rpsC (JNX00_21000): (GenBank) 30S ribosomal protein S3 [K02982]
rpsD (JNX00_18935): (GenBank) 30S ribosomal protein S4 [K02986]
rpsE (JNX00_18975): (GenBank) 30S ribosomal protein S5 [K02988]
rpsF (JNX00_10150): (GenBank) 30S ribosomal protein S6 [K02990]
rpsG (JNX00_21050): (GenBank) 30S ribosomal protein S7 [K02992]
rpsH (JNX00_18990): (GenBank) 30S ribosomal protein S8 [K02994]
rpsI (JNX00_03090): (GenBank) 30S ribosomal protein S9 [K02996]
rpsJ (JNX00_21035): (GenBank) 30S ribosomal protein S10 [K02946]
rpsK (JNX00_18940): (GenBank) 30S ribosomal protein S11 [K02948]
rpsL (JNX00_21055): (GenBank) 30S ribosomal protein S12 [K02950]
rpsM (JNX00_18945): (GenBank) 30S ribosomal protein S13 [K02952]
rpsN (JNX00_18995): (GenBank) 30S ribosomal protein S14 [K02954]
rpsO (JNX00_15195): (GenBank) 30S ribosomal protein S15 [K02956]
rpsP (JNX00_06440): (GenBank) 30S ribosomal protein S16 [K02959]
rpsQ (JNX00_20985): (GenBank) 30S ribosomal protein S17 [K02961]
JNX00_10160: 30S ribosomal protein S18 [K02963]
rpsS (JNX00_21010): (GenBank) 30S ribosomal protein S19 [K02965]
rpsT (JNX00_15625): (GenBank) 30S ribosomal protein S20 [K02968]
JNX00_15265: 30S ribosomal protein S21 [K02970]
rplA (JNX00_01955): (GenBank) 50S ribosomal protein L1 [K02863]
rplB (JNX00_21015): (GenBank) 50S ribosomal protein L2 [K02886]
rplC (JNX00_21030): (GenBank) 50S ribosomal protein L3 [K02906]
rplD (JNX00_21025): (GenBank) 50S ribosomal protein L4 [K02926]
rplE (JNX00_19000): (GenBank) 50S ribosomal protein L5 [K02931]
rplF (JNX00_18985): (GenBank) 50S ribosomal protein L6 [K02933]
JNX00_10165: 50S ribosomal protein L9 [K02939]
rplJ (JNX00_01960): (GenBank) 50S ribosomal protein L10 [K02864]
rplK (JNX00_01950): (GenBank) 50S ribosomal protein L11 [K02867]
rplL (JNX00_01965): (GenBank) 50S ribosomal protein L7/L12 [K02935]
rplM (JNX00_03085): (GenBank) 50S ribosomal protein L13 [K02871]
rplN (JNX00_19010): (GenBank) 50S ribosomal protein L14 [K02874]
rplO (JNX00_18965): (GenBank) 50S ribosomal protein L15 [K02876]
rplP (JNX00_20995): (GenBank) 50S ribosomal protein L16 [K02878]
rplQ (JNX00_18925): (GenBank) 50S ribosomal protein L17 [K02879]
rplR (JNX00_18980): (GenBank) 50S ribosomal protein L18 [K02881]
rplS (JNX00_06455): (GenBank) 50S ribosomal protein L19 [K02884]
rplT (JNX00_13995): (GenBank) 50S ribosomal protein L20 [K02887]
rplU (JNX00_05075): (GenBank) 50S ribosomal protein L21 [K02888]
rplV (JNX00_21005): (GenBank) 50S ribosomal protein L22 [K02890]
rplW (JNX00_21020): (GenBank) 50S ribosomal protein L23 [K02892]
rplX (JNX00_19005): (GenBank) 50S ribosomal protein L24 [K02895]
JNX00_16375: 50S ribosomal protein L25/general stress protein Ctc [K02897]
rpmA (JNX00_05080): (GenBank) 50S ribosomal protein L27 [K02899]
rpmB (JNX00_07510): (GenBank) 50S ribosomal protein L28 [K02902]
rpmC (JNX00_20990): (GenBank) 50S ribosomal protein L29 [K02904]
rpmD (JNX00_18970): (GenBank) 50S ribosomal protein L30 [K02907]
JNX00_09505: type
rpmF (JNX00_15960): (GenBank) 50S ribosomal protein L32 [K02911]
rpmG (JNX00_07505): (GenBank) 50S ribosomal protein L33 [K02913]
rpmH (JNX00_22295): (GenBank) 50S ribosomal protein L34 [K02914]
rpmI (JNX00_14000): (GenBank) 50S ribosomal protein L35 [K02916]
rpmJ (JNX00_18950): (GenBank) 50S ribosomal protein L36 [K02919]

This pathway is Ribosome - Hydrogenophaga sp. YM1.
KEGG pathway hyy03010
Class: Genetic Information Processing > Translation
